Cardiolipin Biosynthesis CL(a-13:0/a-17:0/i-15:0/i-14:0)[rac] (SMP0594630)

Organism: Rattus norvegicus
Category: Metabolite Pathway / Metabolic
Propagated by homology from SMP0366354

Summary
Cardiolipin (CL) is an important component of the inner mitochondrial membrane where it constitutes about 20% of the total lipid composition. It is essential for the optimal function of numerous enzymes that are involved in mitochondrial energy metabolism (Wikipedia). Cardiolipin biosynthesis occurs mainly in the mitochondria, but there also exists an alternative synthesis route for CDP-diacylglycerol that takes place in the endoplasmic reticulum. This second route may supplement this pathway. All membrane-localized enzymes are coloured dark green in the image. First, dihydroxyacetone phosphate (or glycerone phosphate) from glycolysis is used by the cytosolic enzyme glycerol-3-phosphate dehydrogenase [NAD(+)] to synthesize sn-glycerol 3-phosphate. Second, the mitochondrial outer membrane enzyme glycerol-3-phosphate acyltransferase esterifies an acyl-group to the sn-1 position of sn-glycerol 3-phosphate to form 1-acyl-sn-glycerol 3-phosphate (lysophosphatidic acid or LPA). Third, the enzyme 1-acyl-sn-glycerol-3-phosphate acyltransferase converts LPA into phosphatidic acid (PA or 1,2-diacyl-sn-glycerol 3-phosphate) by esterifying an acyl-group to the sn-2 position of the glycerol backbone. PA is then transferred to the inner mitochondrial membrane to continue cardiolipin synthesis. Fourth, magnesium-dependent phosphatidate cytidylyltransferase catalyzes the conversion of PA into CDP-diacylglycerol. Fifth, CDP-diacylglycerol--glycerol-3-phosphate 3-phosphatidyltransferase synthesizes phosphatidylglycerophosphate (PGP). Sixth, phosphatidylglycerophosphatase and protein-tyrosine phosphatase dephosphorylates PGP to form phosphatidylglycerol (PG). Last, cardiolipin synthase catalyzes the synthesis of cardiolipin by transferring a phosphatidyl group from a second CDP-diacylglycerol to PG. It requires a divalent metal cation cofactor.

References
PMID 15057822, PMID 22673903, PMID 15489334, PMID 15632090